One subsystem of Lactobacillus delbrueckii ZN7a-9 (Tjmoutinho/Lactobacillus), a genome-scale metabolic model of Lactobacillus delbrueckii: 5 reactions and 5 genes.
The model file names no subsystems; reactions are grouped by the subsystem or pathway that their identifiers have in BiGG, VMH, KEGG or MetaCyc, so a group may be only a fragment of its pathway.

1. beta-Alanyl-N(pai)-methyl-L-histidine hydrolase, EC 3.4.13.20, 3.4.13.5
   H2O + Anserine <-> beta-Alanine + 1-Methylhistidine  (cytosol)
   Genes: 1217420_._3_._peg_._106

2. N-Formyl-L-aspartate amidohydrolase, EC 3.5.1.15, 3.5.1.8
   H2O + N-Formyl-L-aspartate <-> L-Aspartate + Formate  (cytosol)
   Genes: 1217420_._3_._peg_._855

3. N-Formimino-L-glutamate formiminohydrolase, EC 3.5.3.8
   L-Glutamate + Formamide -> H2O + N-Formimino-L-glutamate  (cytosol)
   Genes: 1217420_._3_._peg_._1071

4. 5-Formiminotetrahydrofolate:L-glutamate N-formiminotransferase, EC 2.1.2.5
   L-Glutamate + 5-Formiminotetrahydrofolate <-> Tetrahydrofolate + N-Formimino-L-glutamate  (cytosol)
   Genes: 1217420_._3_._peg_._1304

5. L-histidine carboxy-lyase (histamine-forming), EC 4.1.1.22, 4.1.1.28
   H+ + L-Histidine <-> CO2 + Histamine  (cytosol)
   Genes: 1217420_._3_._peg_._537

Subsystem: Histidine metabolism